A KEGG organism pathway
Organism: Mycobacterium tuberculosis UT205 (Prokaryotes > Bacteria > Actinomycetota > Mycobacterium)
Genes are placed on KEGG's reference pathway by orthology. The organism may not use every step.

Reaction sequence 1
1. Pimeloyl-[acyl-carrier protein] => 8-Amino-7-oxononanoate. Pimeloyl-[acyl-carrier protein] + L-Alanine <=> 8-Amino-7-oxononanoate + Acyl-carrier protein + CO2 (R10124, EC 2.3.1.47). Catalysed by 8-amino-7-oxononanoate synthase: bioF2 (UDA_0032), bioF1 (UDA_1569).
2. New starting compound: Pimeloyl-CoA => 8-Amino-7-oxononanoate. Pimeloyl-CoA + L-Alanine <=> 8-Amino-7-oxononanoate + CoA + CO2 (R03210, EC 2.3.1.47). Catalysed by 8-amino-7-oxononanoate synthase: bioF2, bioF1.
3. 8-Amino-7-oxononanoate => 7,8-Diaminononanoate. S-Adenosyl-L-methionine + 8-Amino-7-oxononanoate <=> S-Adenosyl-4-methylthio-2-oxobutanoate + 7,8-Diaminononanoate (R03231, EC 2.6.1.62). Catalysed by adenosylmethionine---8-amino-7-oxononanoate aminotransferase: bioA (UDA_1568).
4. 7,8-Diaminononanoate => Dethiobiotin. ATP + 7,8-Diaminononanoate + CO2 <=> ADP + Orthophosphate + Dethiobiotin (R03182, EC 6.3.3.3). Catalysed by dethiobiotin synthetase: bioD (UDA_1570).
5. Dethiobiotin => Biotin. Dethiobiotin + Sulfur donor + 2 S-Adenosyl-L-methionine + 2 e- + 2 H+ <=> Biotin + 2 L-Methionine + 2 5'-Deoxyadenosine (R01078, EC 2.8.1.6). Catalysed by biotin synthase: bioB (UDA_1589).

Further reactions
- 3-Ketoglutaryl-[acp] methyl ester => 3-Hydroxyglutaryl-[acp] methyl ester. 3-Ketoglutaryl-[acp] methyl ester + NADPH + H+ <=> 3-Hydroxyglutaryl-[acp] methyl ester + NADP+ (R10116, EC 1.1.1.100). Catalysed by 3-oxoacyl-[acyl-carrier protein] reductase: fabG4 (UDA_0242c), UDA_3559c, fabG2 (UDA_1350).
- 3-Ketopimeloyl-[acp] methyl ester => 3-Hydroxypimeloyl-[acp] methyl ester. 3-Ketopimeloyl-[acp] methyl ester + NADPH + H+ <=> 3-Hydroxypimeloyl-[acp] methyl ester + NADP+ (R10120, EC 1.1.1.100). Catalysed by 3-oxoacyl-[acyl-carrier protein] reductase: fabG4, UDA_3559c, fabG2.
- 8-Amino-7-(carboxyamino)nonanoate => Dethiobiotin. 8-Amino-7-(carboxyamino)nonanoate + ATP <=> Dethiobiotin + ADP + Orthophosphate (R12934, EC 6.3.3.3). Catalysed by dethiobiotin synthetase: bioD.
- Biotin => Biotinyl-5'-AMP. ATP + Biotin <=> Diphosphate + Biotinyl-5'-AMP (R01074, EC 6.3.4.15). Catalysed by BirA family transcriptional regulator, biotin operon repressor / biotin---[acetyl-CoA-carboxylase] ligase: birA (UDA_3279c).
- Biotinyl-5'-AMP => Holo-[carboxylase]. Biotinyl-5'-AMP + Apo-[carboxylase] <=> AMP + Holo-[carboxylase] (R05145, EC 6.3.4.15). Catalysed by BirA family transcriptional regulator, biotin operon repressor / biotin---[acetyl-CoA-carboxylase] ligase: birA.
- Biotin sulfoxide => Biotin. Biotin sulfoxide + NADPH + H+ <=> Biotin + NADP+ + H2O (R10127, EC 1.-.-.-). Catalysed by biotin/methionine sulfoxide reductase: bisC (UDA_1442).

Name of this pathway: Biotin metabolism - Mycobacterium tuberculosis UT205
KEGG pathway mtd00780
Class: Metabolism > Metabolism of cofactors and vitamins

Biotin (vitamin H or vitamin B7) is the essential cofactor of biotin-dependent carboxylases, such as pyruvate carboxylase and acetyl-CoA carboxylase. Mammals cannot synthesize biotin, while in bacteria, fungi, and plants it is synthesized from pimelate thioester through different pathways. In E. coli and many organisms, pimelate thioester is derived from malonyl-ACP. The pathway starts with the methylation to malonyl-ACP methyl ester, followed by the fatty acid chain elongation cycle to form pimeloyl-ACP methyl ester, which is then demethylated to form pimeloyl-ACP. Pimeloyl-ACP is converted to biotin through the final four steps in the biotin bicyclic ring assembly, which are conserved among biotin-producing organisms. In B. subtilis, biotin is derived from pimeloyl-ACP formed by oxidative cleavage of long-chain acyl-ACPs. Some bacteria synthesize biotin from pimeloyl-CoA derived from pimelate. Biotin is covalently attached to biotin-dependent carboxylase by biotin protein ligase, also known as holocarboxylase synthase in mammals, to form an active holocarboxylase. After degradation of the biotinylated carboxylase into biocytin, it is further degraded by biotinidase to release free biotin, which is recycled in holocarboxylase synthesis. Biotin is catabolized by beta-oxidation of the valeric acid side chain or oxidation of sulfur in the heterocyclic ring.

Modules complete in this genome
- Biotin biosynthesis, pimeloyl-ACP/CoA => biotin (M00123)
